# Glutathione metabolism - Geobacillus sp. Y412MC61
KEGG pathway gyc00480
Organism: Geobacillus sp. Y412MC61 (Prokaryotes > Bacteria > Bacilli > Geobacillus)
Projected from a reference pathway through KEGG orthologs, so not all of it need apply to this organism.
Class: Metabolism > Metabolism of other amino acids

Reactions:
* 5-Oxoproline => L-Glutamate. ATP + 5-Oxoproline + 2 H2O <=> ADP + Orthophosphate + L-Glutamate (R00251, EC 3.5.2.9). Catalysed by 5-oxoprolinase (ATP-hydrolysing) subunit A: GYMC61_2338.
* Glutathione => Glutathione disulfide. Hydrogen peroxide + 2 Glutathione <=> Glutathione disulfide + 2 H2O (R00274, EC 1.11.1.9). Catalysed by glutathione peroxidase: GYMC61_2597.
* Glutathione => Cys-Gly + L-Glutamate. Glutathione + H2O <=> Cys-Gly + L-Glutamate (R00494, EC 3.4.19.13). Catalysed by gamma-glutamyltranspeptidase / glutathione hydrolase: GYMC61_3397.
* Cys-Gly => Glycine + L-Cysteine. Cys-Gly + H2O <=> L-Cysteine + Glycine (R00899, EC 3.4.11.1). Catalysed by leucyl aminopeptidase: GYMC61_3023.
* Glutathione + L-Amino acid => (5-L-Glutamyl)-L-amino acid + Cys-Gly. Glutathione + L-Amino acid <=> Cys-Gly + (5-L-Glutamyl)-L-amino acid (R01262, EC 2.3.2.2). Catalysed by gamma-glutamyltranspeptidase / glutathione hydrolase: GYMC61_3397.
* R-S-Glutathione => R-S-Cysteinylglycine + L-Glutamate. R-S-Glutathione + H2O <=> R-S-Cysteinylglycine + L-Glutamate (R03916, EC 2.3.2.2). Catalysed by gamma-glutamyltranspeptidase / glutathione hydrolase: GYMC61_3397.
* R-S-Cysteinylglycine => S-Substituted L-cysteine + Glycine. R-S-Cysteinylglycine + H2O <=> S-Substituted L-cysteine + Glycine (R04951, EC 3.4.11.1). Catalysed by leucyl aminopeptidase: GYMC61_3023.
* NADP+ => NADPH. Isocitrate + NADP+ <=> 2-Oxoglutarate + CO2 + NADPH + H+ (R00267, EC 1.1.1.42). Catalysed by isocitrate dehydrogenase: GYMC61_0782.
* NADP+ => NADPH. 6-Phospho-D-gluconate + NADP+ <=> D-Ribulose 5-phosphate + CO2 + NADPH + H+ (R01528, EC 1.1.1.44). Catalysed by 6-phosphogluconate dehydrogenase: GYMC61_0326.
* NADP+ => NADPH. beta-D-Glucose 6-phosphate + NADP+ <=> D-Glucono-1,5-lactone 6-phosphate + NADPH + H+ (R02736, EC 1.1.1.363, 1.1.1.49). Catalysed by glucose-6-phosphate 1-dehydrogenase: GYMC61_0348.
* Putrescine => Spermidine. S-Adenosylmethioninamine + Putrescine <=> 5'-Methylthioadenosine + Spermidine (R01920, EC 2.5.1.16). Catalysed by spermidine synthase: GYMC61_2546, GYMC61_3461.
* Cadaverine => Aminopropylcadaverine. S-Adenosylmethioninamine + Cadaverine <=> 5'-Methylthioadenosine + Aminopropylcadaverine (R08359, EC 2.5.1.16). Catalysed by spermidine synthase: GYMC61_2546, GYMC61_3461.
